A KEGG organism pathway
Organism: Larimichthys crocea (large yellow croaker) (Eukaryotes > Animals > Fishes > other Teleostei) (part 2 of 2)
The steps and any description are KEGG's general ones. This genome's genes are matched to them by orthology.

## Further reactions
2-Oxoglutarate <=> Succinyl-CoA. 2-Oxoglutarate + CoA + NAD+ <=> Succinyl-CoA + CO2 + NADH + H+ (R08549, EC 1.2.1.105). Catalysed by 2-oxoglutarate dehydrogenase E1 component: ogdhl (104930393), ogdhb (104934134), ogdha (104936534); dihydrolipoyl dehydrogenase: dld; 2-oxoglutarate dehydrogenase E2 component (dihydrolipoamide succinyltransferase): dlst (104921345), 104922423.
L-Glutamate <=> 4-Aminobutanoate. L-Glutamate <=> 4-Aminobutanoate + CO2 (R00261, EC 4.1.1.15). Catalysed by glutamate decarboxylase: gad1 (104931025), gad2 (104933967), 104934151, gad3 (104936027).
4-Aminobutanoate <=> Succinate semialdehyde. 4-Aminobutanoate + 2-Oxoglutarate <=> Succinate semialdehyde + L-Glutamate (R01648, EC 2.6.1.19). Catalysed by 4-aminobutyrate aminotransferase / (S)-3-amino-2-methylpropionate transaminase: abat (104939362).
L-Glutamate <=> L-Glutamyl-tRNA(Glu). tRNA(Glu) + L-Glutamate + ATP <=> L-Glutamyl-tRNA(Glu) + Diphosphate + AMP (R05578, EC 6.1.1.17). Catalysed by glutamyl-tRNA synthetase: ears2 (104936181); bifunctional glutamyl/prolyl-tRNA synthetase: eprs1 (104919731).
5-Aminolevulinate <=> Porphobilinogen. 2 5-Aminolevulinate <=> Porphobilinogen + 2 H2O (R00036, EC 4.2.1.24). Catalysed by porphobilinogen synthase: alad (104922885).
Porphobilinogen <=> Hydroxymethylbilane. 4 Porphobilinogen + H2O <=> Hydroxymethylbilane + 4 Ammonia (R00084, EC 2.5.1.61). Catalysed by hydroxymethylbilane synthase: hmbs (104926455).
Hydroxymethylbilane <=> Uroporphyrinogen III. Hydroxymethylbilane <=> Uroporphyrinogen III + H2O (R03165, EC 4.2.1.75). Catalysed by uroporphyrinogen-III synthase: uros (104924960).
Isocitrate <=> 2-Oxoglutarate. Isocitrate + NAD+ <=> 2-Oxoglutarate + CO2 + NADH + H+ (R00709, EC 1.1.1.41). Catalysed by isocitrate dehydrogenase (NAD+): idh3a (104917860), 104928357, idh3b (104928936), idh3g (104932746).
3-Phospho-D-glycerate <=> 3-Phosphonooxypyruvate. 3-Phospho-D-glycerate + NAD+ <=> 3-Phosphonooxypyruvate + NADH + H+ (R01513, EC 1.1.1.95). Catalysed by D-3-phosphoglycerate dehydrogenase / 2-oxoglutarate reductase: phgdh (104931034).
D-Ribose 5-phosphate <=> 5-Phospho-alpha-D-ribose 1-diphosphate. ATP + D-Ribose 5-phosphate <=> AMP + 5-Phospho-alpha-D-ribose 1-diphosphate (R01049, EC 2.7.6.1). Catalysed by ribose-phosphate pyrophosphokinase: prps1b (104923196), 104935058.
L-Pipecolate <=> (S)-2,3,4,5-Tetrahydropyridine-2-carboxylate. L-Pipecolate + Oxygen <=> (S)-2,3,4,5-Tetrahydropyridine-2-carboxylate + Hydrogen peroxide (R02204, EC 1.5.3.7). Catalysed by sarcosine oxidase / L-pipecolate oxidase: pipox (104930748).
L-2-Aminoadipate 6-semialdehyde <=> L-2-Aminoadipate. L-2-Aminoadipate 6-semialdehyde + NAD+ + H2O <=> L-2-Aminoadipate + NADH + H+ (R03102, EC 1.2.1.31). Catalysed by aldehyde dehydrogenase family 7 member A1: aldh7a1.
L-2-Aminoadipate 6-semialdehyde <=> L-2-Aminoadipate. L-2-Aminoadipate 6-semialdehyde + NADP+ + H2O <=> L-2-Aminoadipate + NADPH + H+ (R03103, EC 1.2.1.31). Catalysed by aldehyde dehydrogenase family 7 member A1: aldh7a1.
L-Serine <=> 5,10-Methylenetetrahydromethanopterin. L-Serine + 5,6,7,8-Tetrahydromethanopterin <=> 5,10-Methylenetetrahydromethanopterin + Glycine + H2O (R09099, EC 2.1.2.1). Catalysed by glycine hydroxymethyltransferase: shmt2, 104926427, shmt1.
2-Phospho-D-glycerate <=> 3-Phospho-D-glycerate (R01518, EC 5.4.2.11). Catalysed by 2,3-bisphosphoglycerate-dependent phosphoglycerate mutase: pgam2 (104920092), pgam1b (104927840), 104930037; bisphosphoglycerate/phosphoglycerate mutase: bpgm (104940663).
alpha-D-Glucose 6-phosphate <=> beta-D-Fructose 6-phosphate (R02740, EC 5.3.1.9). Catalysed by glucose-6-phosphate isomerase: gpib, gpia.
Homogentisate <=> 4-Maleylacetoacetate. Homogentisate + Oxygen <=> 4-Maleylacetoacetate (R02519, EC 1.13.11.5). Catalysed by homogentisate 1,2-dioxygenase: hgd (104939936).
4-Maleylacetoacetate <=> 4-Fumarylacetoacetate (R03181, EC 5.2.1.2). Catalysed by maleylacetoacetate isomerase: gstz1 (104921377).
3-Fumarylpyruvate <=> Fumarate + Pyruvate. 3-Fumarylpyruvate + H2O <=> Fumarate + Pyruvate (R01085, EC 3.7.1.5). Catalysed by acylpyruvate hydrolase: fahd1 (104918826).
Gentisate aldehyde <=> 2,5-Dihydroxybenzoate. 2,5-Dihydroxybenzoate + Hydrogen peroxide <=> Gentisate aldehyde + Oxygen + H2O (R02657, EC 1.2.3.1). Catalysed by aldehyde oxidase: aox6 (104937222).
S-(Hydroxymethyl)glutathione <=> S-Formylglutathione. S-(Hydroxymethyl)glutathione + NAD+ <=> S-Formylglutathione + NADH + H+ (R06983, EC 1.1.1.284). Catalysed by S-(hydroxymethyl)glutathione dehydrogenase / alcohol dehydrogenase: 104917907, 104917909, 104929592, 104929593, 109142206.
S-Formylglutathione <=> Formate. S-Formylglutathione + H2O <=> Formate + Glutathione (R00527, EC 3.1.2.12). Catalysed by S-formylglutathione hydrolase: esd (104938873).
5-Methyltetrahydrofolate <=> 5,10-Methylenetetrahydrofolate. 5-Methyltetrahydrofolate + NADP+ <=> 5,10-Methylenetetrahydrofolate + NADPH + H+ (R01224, EC 1.5.1.53). Catalysed by methylenetetrahydrofolate reductase (NADPH): mthfr (104936586).
D-Gluconic acid <=> 6-Phospho-D-gluconate. ATP + D-Gluconic acid <=> ADP + 6-Phospho-D-gluconate (R01737, EC 2.7.1.12). Catalysed by gluconokinase: idnk (104933113).
Xanthine <=> Urate. Xanthine + NAD+ + H2O <=> Urate + NADH + H+ (R02103, EC 1.17.1.4). Catalysed by xanthine dehydrogenase/oxidase: xdh (104938633).
Urate <=> 5-Hydroxyisourate. Urate + Oxygen + H2O <=> 5-Hydroxyisourate + Hydrogen peroxide (R02106, EC 1.7.3.3). Catalysed by urate oxidase: uox (104931943).
5-Hydroxyisourate <=> 5-Hydroxy-2-oxo-4-ureido-2,5-dihydro-1H-imidazole-5-carboxylate. 5-Hydroxyisourate + H2O <=> 5-Hydroxy-2-oxo-4-ureido-2,5-dihydro-1H-imidazole-5-carboxylate (R06601, EC 3.5.2.17). Catalysed by 5-hydroxyisourate hydrolase: uraha (104927380), 104933371.
(S)-Allantoin <=> Allantoate. (S)-Allantoin + H2O <=> Allantoate (R02425, EC 3.5.2.5). Catalysed by allantoinase: zgc:103559 (104926022).
Ammonia <=> L-Glutamine. ATP + L-Glutamate + Ammonia <=> ADP + Orthophosphate + L-Glutamine (R00253, EC 6.3.1.2). Catalysed by glutamine synthetase: 104918286, 104930883, glulb (109139234).
1,3,7-Trimethyluric acid <=> 3,6,8-Trimethylallantoin. 1,3,7-Trimethyluric acid + Oxygen + 2 H2O <=> 3,6,8-Trimethylallantoin + CO2 + Hydrogen peroxide (R07981, EC 1.7.3.3). Catalysed by urate oxidase: uox.
3'-Phosphoadenylyl sulfate <=> Adenylyl sulfate. 3'-Phosphoadenylyl sulfate + H2O <=> Adenylyl sulfate + Orthophosphate (R00508, EC 3.1.3.7). Catalysed by Golgi-resident PAP phosphatase: bpnt2 (104935388).
Sulfite <=> Sulfate. Sulfite + Oxygen + H2O <=> Sulfate + Hydrogen peroxide (R00533, EC 1.8.3.1). Catalysed by sulfite oxidase: suox (109142569).
Hydrogen sulfide <=> S-Sulfanylglutathione. Hydrogen sulfide + Glutathione + Quinone <=> S-Sulfanylglutathione + Hydroquinone (R11929, EC 1.8.5.8). Catalysed by eukaryotic sulfide quinone oxidoreductase: sqor (104940596).
S-Sulfanylglutathione <=> Sulfite. S-Sulfanylglutathione + Oxygen + H2O <=> Glutathione + Sulfite (R08678, EC 1.13.11.18). Catalysed by sulfur dioxygenase: ethe1 (104930280).
Methanethiol <=> Hydrogen sulfide. Methanethiol + Oxygen + H2O <=> Hydrogen sulfide + Formaldehyde + Hydrogen peroxide (R01851, EC 1.8.3.4). Catalysed by methanethiol oxidase: selenbp1 (104937273).
Thiosulfate <=> Sulfite. Thiosulfate + Cyanide ion <=> Sulfite + Thiocyanate (R01931, EC 2.8.1.1). Catalysed by thiosulfate/3-mercaptopyruvate sulfurtransferase: mpst (104925443), 104936148, 104936149.
Carbamoyl phosphate <=> Ammonia + CO2. 2 ATP + Ammonia + CO2 + H2O <=> 2 ADP + Orthophosphate + Carbamoyl phosphate (R00149, EC 6.3.4.16). Catalysed by carbamoyl-phosphate synthase (ammonia): cps1 (104929821).
D-Glucose 1-phosphate <=> UDP-glucose. UTP + D-Glucose 1-phosphate <=> Diphosphate + UDP-glucose (R00289, EC 2.7.7.9). Catalysed by UTP--glucose-1-phosphate uridylyltransferase: 104918527, ugp2b (104931837).
UDP-glucose <=> UDP-glucuronate. UDP-glucose + H2O + 2 NAD+ <=> UDP-glucuronate + 2 NADH + 2 H+ (R00286, EC 1.1.1.22). Catalysed by UDPglucose 6-dehydrogenase: ugdh (104934857).
O-Phospho-L-serine <=> L-Serine. O-Phospho-L-serine + H2O <=> L-Serine + Orthophosphate (R00582, EC 3.1.3.3). Catalysed by phosphoserine phosphatase: psph (104936532).
Ethanol <=> Acetaldehyde. Ethanol + NADP+ <=> Acetaldehyde + NADPH + H+ (R00746, EC 1.1.1.2). Catalysed by alcohol dehydrogenase (NADP+): akr1a1a (104921221), akr1a1b (104937447).
Ethanol <=> Acetaldehyde. Ethanol + NAD+ <=> Acetaldehyde + NADH + H+ (R00754, EC 1.1.1.1). Catalysed by S-(hydroxymethyl)glutathione dehydrogenase / alcohol dehydrogenase: 104917907, 104917909, 104929592, 104929593, 109142206.
D-Fructose <=> D-Fructose 1-phosphate. ATP + D-Fructose <=> ADP + D-Fructose 1-phosphate (R00866, EC 2.7.1.3). Catalysed by ketohexokinase: khk (104938896).
D-Fructose 1-phosphate <=> Glycerone phosphate. D-Fructose 1-phosphate <=> Glycerone phosphate + D-Glyceraldehyde (R02568, EC 4.1.2.13). Catalysed by fructose-bisphosphate aldolase, class I: aldoca, 104930115, aldocb, aldob.
alpha-D-Glucose <=> beta-D-Glucose (R01602, EC 5.1.3.3). Catalysed by aldose 1-epimerase: galm (104936403).
D-Glucono-1,5-lactone <=> D-Gluconic acid. D-Glucono-1,5-lactone + H2O <=> D-Gluconic acid (R01519, EC 3.1.1.17). Catalysed by gluconolactonase: rgn (104934010).
beta-D-Glucose <=> beta-D-Glucose 6-phosphate. ATP + beta-D-Glucose <=> ADP + beta-D-Glucose 6-phosphate (R01600, EC 2.7.1.1, 2.7.1.2). Catalysed by hexokinase: 104920178, hkdc1 (104920179), hk2 (104924976), 104932780, hk3 (109139468); glucokinase: gck (104922970).
beta-D-Glucose <=> beta-D-Glucose 6-phosphate. beta-D-Glucose + ADP <=> beta-D-Glucose 6-phosphate + AMP (R09086, EC 2.7.1.147). Catalysed by ADP-dependent glucokinase: adpgk2 (104920148), adpgk (104929546).
alpha-D-Glucose <=> alpha-D-Glucose 6-phosphate. ATP + alpha-D-Glucose <=> ADP + alpha-D-Glucose 6-phosphate (R01786, EC 2.7.1.1, 2.7.1.2). Catalysed by hexokinase: 104920178, hkdc1, hk2, 104932780, hk3; glucokinase: gck.
alpha-D-Glucose <=> alpha-D-Glucose 6-phosphate. alpha-D-Glucose + ADP <=> alpha-D-Glucose 6-phosphate + AMP (R09085, EC 2.7.1.147). Catalysed by ADP-dependent glucokinase: adpgk2, adpgk.
D-Glucose 1-phosphate <=> alpha-D-Glucose 6-phosphate (R00959, EC 5.4.2.2). Catalysed by phosphoglucomutase: pgm1 (104919023), 104927428; phosphoglucomutase / phosphopentomutase: pgm2 (104927674).
Butanoyl-CoA <=> Crotonoyl-CoA. Butanoyl-CoA + FAD <=> FADH2 + Crotonoyl-CoA (R01175, EC 1.3.8.1). Catalysed by butyryl-CoA dehydrogenase: acads (104937354).
Benzoyl phosphate <=> Benzoate. Benzoyl phosphate + H2O <=> Benzoate + Orthophosphate (R01421, EC 3.6.1.7). Catalysed by acylphosphatase: acyp1 (104921361), acyp2 (104931743), 104935444.
D-Glucuronate <=> D-Glucuronate 1-phosphate. ATP + D-Glucuronate <=> ADP + D-Glucuronate 1-phosphate (R01476, EC 2.7.1.43). Catalysed by glucuronokinase: gkup (104926451).
Pyridoxal <=> 4-Pyridoxate. Pyridoxal + Oxygen + H2O <=> 4-Pyridoxate + Hydrogen peroxide (R01709, EC 1.2.3.1). Catalysed by aldehyde oxidase: aox6.
Pyridoxamine <=> Pyridoxal. Pyridoxamine + H2O + Oxygen <=> Pyridoxal + Ammonia + Hydrogen peroxide (R01710, EC 1.4.3.5). Catalysed by pyridoxamine 5'-phosphate oxidase: pnpo (104925150).
Pyridoxine <=> Pyridoxal. Pyridoxine + Oxygen <=> Pyridoxal + Hydrogen peroxide (R01711, EC 1.4.3.5). Catalysed by pyridoxamine 5'-phosphate oxidase: pnpo.
L-Threonine <=> Glycine. L-Threonine <=> Glycine + Acetaldehyde (R00751, EC 4.1.2.48). Catalysed by threonine aldolase: tha1 (104933890).
(S)-Lactate <=> Pyruvate. (S)-Lactate + NAD+ <=> Pyruvate + NADH + H+ (R00703, EC 1.1.1.27). Catalysed by L-lactate dehydrogenase: ldha (104920463), ldhba (104927636), 104940653.
epsilon-Caprolactone <=> 6-Hydroxyhexanoic acid. epsilon-Caprolactone + H2O <=> 6-Hydroxyhexanoic acid (R03751, EC 3.1.1.17). Catalysed by gluconolactonase: rgn.
6-Hydroxyhexanoic acid <=> Adipate semialdehyde. 6-Hydroxyhexanoic acid + NADP+ <=> Adipate semialdehyde + NADPH + H+ (R05231, EC 1.1.1.2). Catalysed by alcohol dehydrogenase (NADP+): akr1a1a, akr1a1b.
3-Hydroxy-3-(4-methylpent-3-en-1-yl)glutaryl-CoA <=> 7-Methyl-3-oxo-6-octenoyl-CoA. 3-Hydroxy-3-(4-methylpent-3-en-1-yl)glutaryl-CoA <=> 7-Methyl-3-oxo-6-octenoyl-CoA + Acetate (R08090, EC 4.1.3.4). Catalysed by hydroxymethylglutaryl-CoA lyase: hmgcl (104919304), hmgcll1 (104940188).
3-Hydroxy-5-methylhex-4-enoyl-CoA <=> 5-Methyl-3-oxo-4-hexenoyl-CoA. 3-Hydroxy-5-methylhex-4-enoyl-CoA + NAD+ <=> 5-Methyl-3-oxo-4-hexenoyl-CoA + NADH + H+ (R08094, EC 1.1.1.35). Catalysed by 3-hydroxyacyl-CoA dehydrogenase: hadh.
O-Phospho-L-serine <=> 3-Phosphonooxypyruvate. O-Phospho-L-serine + 2-Oxoglutarate <=> 3-Phosphonooxypyruvate + L-Glutamate (R04173, EC 2.6.1.52). Catalysed by phosphoserine aminotransferase: psat1 (104922995).
Protoanemonin <=> cis-Acetylacrylate. Protoanemonin + H2O <=> cis-Acetylacrylate (R05510, EC 3.1.1.45). Catalysed by carboxymethylenebutenolidase: cmbl (104921162).
cis-4-Carboxymethylenebut-2-en-4-olide <=> 2-Maleylacetate. cis-4-Carboxymethylenebut-2-en-4-olide + H2O <=> 2-Maleylacetate (R03893, EC 3.1.1.45). Catalysed by carboxymethylenebutenolidase: cmbl.
Chloroacetaldehyde <=> Chloroacetic acid. Chloroacetaldehyde + NAD+ + H2O <=> Chloroacetic acid + NADH + H+ (R05286, EC 1.2.1.3). Catalysed by aldehyde dehydrogenase (NAD+): 104930668, 104930670, aldh16a1, aldh3a2b, aldh2.
trans-3-Chloro-2-propene-1-ol <=> trans-3-Chloroallyl aldehyde. trans-3-Chloro-2-propene-1-ol + NAD+ <=> trans-3-Chloroallyl aldehyde + NADH + H+ (R05233, EC 1.1.1.1). Catalysed by S-(hydroxymethyl)glutathione dehydrogenase / alcohol dehydrogenase: 104917907, 104917909, 104929592, 104929593, 109142206.
trans-3-Chloroallyl aldehyde <=> trans-3-Chloroacrylic acid. trans-3-Chloroallyl aldehyde + H2O <=> trans-3-Chloroacrylic acid + 2 H+ (R05237, EC 1.2.1.3). Catalysed by aldehyde dehydrogenase (NAD+): 104930668, 104930670, aldh16a1, aldh3a2b, aldh2.
cis-3-Chloro-2-propene-1-ol <=> cis-3-Chloroallyl aldehyde. cis-3-Chloro-2-propene-1-ol + NAD+ <=> cis-3-Chloroallyl aldehyde + NADH + H+ (R05234, EC 1.1.1.1). Catalysed by S-(hydroxymethyl)glutathione dehydrogenase / alcohol dehydrogenase: 104917907, 104917909, 104929592, 104929593, 109142206.
cis-3-Chloroallyl aldehyde <=> cis-3-Chloroacrylic acid. cis-3-Chloroallyl aldehyde + H2O <=> cis-3-Chloroacrylic acid + 2 H+ (R05238, EC 1.2.1.3). Catalysed by aldehyde dehydrogenase (NAD+): 104930668, 104930670, aldh16a1, aldh3a2b, aldh2.
Phenylacetaldehyde <=> Phenylacetic acid. Phenylacetaldehyde + NAD+ + H2O <=> Phenylacetic acid + NADH + H+ (R02536, EC 1.2.1.5). Catalysed by aldehyde dehydrogenase (NAD(P)+): aldh3b4, aldh3b1.
Phenylacetaldehyde <=> Phenylacetic acid. Phenylacetaldehyde + NADP+ + H2O <=> Phenylacetic acid + NADPH + H+ (R02537, EC 1.2.1.5). Catalysed by aldehyde dehydrogenase (NAD(P)+): aldh3b4, aldh3b1.
cis-2-Chloro-4-carboxymethylenebut-2-en-1,4-olide <=> 2-Chloromaleylacetate. cis-2-Chloro-4-carboxymethylenebut-2-en-1,4-olide + H2O <=> 2-Chloromaleylacetate (R05511, EC 3.1.1.45). Catalysed by carboxymethylenebutenolidase: cmbl.
trans-4-Carboxymethylenebut-2-en-4-olide <=> 2-Maleylacetate. trans-4-Carboxymethylenebut-2-en-4-olide + H2O <=> 2-Maleylacetate (R06838, EC 3.1.1.45). Catalysed by carboxymethylenebutenolidase: cmbl.
2,5-Dichloro-carboxymethylenebut-2-en-4-olide <=> 2,5-Dichloro-4-oxohex-2-enedioate. 2,5-Dichloro-carboxymethylenebut-2-en-4-olide + H2O <=> 2,5-Dichloro-4-oxohex-2-enedioate (R06835, EC 3.1.1.45). Catalysed by carboxymethylenebutenolidase: cmbl.
1-Hydroxymethylnaphthalene <=> 1-Naphthaldehyde. 1-Hydroxymethylnaphthalene + NAD+ <=> 1-Naphthaldehyde + NADH + H+ (R06917, EC 1.1.1.1). Catalysed by S-(hydroxymethyl)glutathione dehydrogenase / alcohol dehydrogenase: 104917907, 104917909, 104929592, 104929593, 109142206.
(2-Naphthyl)methanol <=> 2-Naphthaldehyde. (2-Naphthyl)methanol + NAD+ <=> 2-Naphthaldehyde + NADH + H+ (R06927, EC 1.1.1.1). Catalysed by S-(hydroxymethyl)glutathione dehydrogenase / alcohol dehydrogenase: 104917907, 104917909, 104929592, 104929593, 109142206.
2,4-Diamino-6-nitrotoluene <=> 4-Acetamido-2-amino-6-nitrotoluene. 2,4-Diamino-6-nitrotoluene + Acetyl-CoA <=> 4-Acetamido-2-amino-6-nitrotoluene + CoA (R08036, EC 2.3.1.5). Catalysed by arylamine N-acetyltransferase: 104920774.
Citronellyl-CoA <=> Geranoyl-CoA. Citronellyl-CoA + Acceptor <=> Geranoyl-CoA + Reduced acceptor (R08089, EC 1.3.99.-). Catalysed by citronellyl-CoA dehydrogenase: zgc:85777 (104927460).
5-Fluoromuconolactone <=> 2-Maleylacetate. 5-Fluoromuconolactone + H2O <=> 2-Maleylacetate + Hydrofluoric acid (R08120, EC 3.1.1.45). Catalysed by carboxymethylenebutenolidase: cmbl.
4-Fluoromuconolactone <=> 2-Maleylacetate. 4-Fluoromuconolactone + H2O <=> 2-Maleylacetate + Hydrofluoric acid (R08121, EC 3.1.1.45). Catalysed by carboxymethylenebutenolidase: cmbl.
L-Fucose <=> L-Fucono-1,5-lactone. L-Fucose + NAD+ <=> L-Fucono-1,5-lactone + NADH + H+ (R08926, EC 1.1.1.122). Catalysed by D-threo-aldose 1-dehydrogenase: hsd17b14 (104931290).
L-Fuconate <=> 2-Dehydro-3-deoxy-L-fuconate. L-Fuconate <=> 2-Dehydro-3-deoxy-L-fuconate + H2O (R03688, EC 4.2.1.68). Catalysed by L-fuconate dehydratase: enosf1 (104929556).
2,3,5-Trichlorodienelactone <=> 2,3,5-Trichloromaleylacetate. 2,3,5-Trichlorodienelactone + H2O <=> 2,3,5-Trichloromaleylacetate (R09136, EC 3.1.1.45). Catalysed by carboxymethylenebutenolidase: cmbl.
3-Chloro-2-methyldienelactone <=> 3-Chloro-2-methylmaleylacetate. 3-Chloro-2-methyldienelactone + H2O <=> 3-Chloro-2-methylmaleylacetate (R09220, EC 3.1.1.45). Catalysed by carboxymethylenebutenolidase: cmbl.
2-Chloro-5-methyl-cis-dienelactone <=> 2-Chloro-5-methylmaleylacetate. 2-Chloro-5-methyl-cis-dienelactone + H2O <=> 2-Chloro-5-methylmaleylacetate (R09222, EC 3.1.1.45). Catalysed by carboxymethylenebutenolidase: cmbl.

## Other genes on the map
amacr (104926468): alpha-methylacyl-CoA racemase [K01796; EC 5.1.99.4]
fuom (104924258): fucose mutarotase isoform X1 [K02431; EC 5.1.3.29]
pdhx (104920483): dihydrolipoamide dehydrogenase-binding protein of pyruvate dehydrogenase complex [K13997]

The pathway described above: Microbial metabolism in diverse environments - Larimichthys crocea (large yellow croaker)
KEGG pathway lco01120

## Modules complete in this genome
Pentose phosphate pathway (Pentose phosphate cycle) (M00004)
Pentose phosphate pathway, oxidative phase, glucose-6P => ribulose-5P (M00006)
Pentose phosphate pathway, non-oxidative phase, fructose-6P => ribose-5P (M00007)
